One subsystem of Lu2021_Ylipolytica_MODEL2109130007 (rpazuki/Organisms-Of-Interest), a genome-scale metabolic model of an organism or community that the file does not name: 31 reactions and 19 genes.

- D-erythrose 4-phosphate + H2O + phosphoenolpyruvate => 7-phospho-2-dehydro-3-deoxy-D-arabino-heptonic acid + phosphate in the mitochondrion. 2-deoxy-D-arabino-heptulosonate 7-phosphate synthetase (EC 2.5.1.54), encoded by YDR035W or YBR249C.
- D-erythrose 4-phosphate + H2O + phosphoenolpyruvate => 7-phospho-2-dehydro-3-deoxy-D-arabino-heptonic acid + phosphate in the cytoplasm. 3-deoxy-D-arabino-heptulosonate 7-phosphate synthetase (EC 2.5.1.54), encoded by YBR249C or YDR035W. PMID 2880280.
- 7-phospho-2-dehydro-3-deoxy-D-arabino-heptonic acid => 3-dehydroquinate + phosphate in the cytoplasm. 3-dehydroquinate synthase (EC 1.1.1.25, 2.5.1.19, 2.7.1.71, 4.2.1.10, 4.2.3.4), encoded by YDR127W. PMID 6355828.
- 3-dehydroquinate => 3-dehydroshikimate + H2O in the cytoplasm. 3-dehydroquinate dehydratase (EC 1.1.1.25, 2.5.1.19, 2.7.1.71, 4.2.1.10, 4.2.3.4), encoded by YDR127W.
- 3-dehydroshikimate + H+ + NADPH => NADP(+) + shikimate in the cytoplasm. shikimate dehydrogenase (EC 1.1.1.25, 2.5.1.19, 2.7.1.71, 4.2.1.10, 4.2.3.4), encoded by YDR127W. PMID 6355828.
- NADP(+) + prephenate => 3-(4-hydroxyphenyl)pyruvate + CO2 + NADPH in the cytoplasm. prephenate dehydrogenase (NADP) (EC 1.3.1.13), encoded by YBR166C. PMID 2697638.
- 3-(4-hydroxyphenyl)pyruvate + L-glutamate <=> 2-oxoglutarate + L-tyrosine in the cytoplasm. tyrosine transaminase (EC 2.6.1.39, 2.6.1.57), encoded by YGL202W. PMID 9491082, 9491083.
- 2-oxoadipic acid + L-glutamate <=> 2-oxoglutarate + L-2-aminoadipate in the cytoplasm. 2-aminoadipate transaminase (EC 2.6.1.39, 2.6.1.57, 2.6.1.7), encoded by YER152C or YGL202W or YJL060W. PMID 10714900, 19342587.
- 2-oxoglutarate + L-aspartate <=> L-glutamate + oxaloacetate in the cytoplasm. aspartate transaminase (EC 2.6.1.1), encoded by YLR027C or YKL106W. PMID 1859361.
- 3-(imidazol-4-yl)-2-oxopropyl dihydrogen phosphate + L-glutamate => 2-oxoglutarate + L-histidinol phosphate in the cytoplasm. histidinol-phosphate transaminase (EC 2.6.1.9), encoded by YIL116W.
- 2-oxoglutarate + erythro-4-hydroxy-L-glutamic acid => 4-hydroxy-2-oxoglutarate + L-glutamate in the cytoplasm. L-erythro-4-hydroxyglutamate:2-oxoglutarate aminotransferase (EC 2.6.1.1), encoded by YLR027C.
- 2-oxoglutarate + L-phenylalanine <=> keto-phenylpyruvate + L-glutamate in the cytoplasm. phenylalanine transaminase (EC 2.6.1.39, 2.6.1.57), encoded by YGL202W. PMID 9491082, 9491083.
- L-phenylalanine + pyruvate <=> keto-phenylpyruvate + L-alanine in the cytoplasm. phenylalanine transaminase (EC 2.6.1.57, 2.6.1.7), encoded by YHR137W. PMID 9491082, 9491083.
- keto-phenylpyruvate + L-tryptophan => indole-3-pyruvate + L-phenylalanine in the cytoplasm. tryptophan transaminase (EC 2.6.1.57, 2.6.1.7), encoded by YHR137W. PMID 9491082, 9491083.
- 3-(4-hydroxyphenyl)pyruvate + L-alanine <=> L-tyrosine + pyruvate in the cytoplasm. tyrosine transaminase (EC 2.6.1.57, 2.6.1.7), encoded by YHR137W. PMID 9491082, 9491083.
- 2-oxoglutarate + L-tryptophan => indole-3-pyruvate + L-glutamate in the cytoplasm. tryptophan transaminase (EC 2.6.1.39, 2.6.1.57), encoded by YGL202W. PMID 9491082, 9491083.
- ATP + shikimate => 3-phosphoshikimic acid + ADP + H+ in the cytoplasm. shikimate kinase (EC 1.1.1.25, 2.5.1.19, 2.7.1.71, 4.2.1.10, 4.2.3.4), encoded by YDR127W. PMID 6355828.
- 3-phosphoshikimic acid + phosphoenolpyruvate => 5-O-(1-carboxyvinyl)-3-phosphoshikimic acid + phosphate in the cytoplasm. 3-phosphoshikimate 1-carboxyvinyltransferase (EC 1.1.1.25, 2.5.1.19, 2.7.1.71, 4.2.1.10, 4.2.3.4), encoded by YDR127W. PMID 6355828.
- 5-O-(1-carboxyvinyl)-3-phosphoshikimic acid => chorismate + phosphate in the cytoplasm. chorismate synthase (EC 4.2.3.5), encoded by YGL148W. PMID 8971708.
- chorismate + L-glutamine => anthranilate + H+ + L-glutamate + pyruvate in the cytoplasm. anthranilate synthase (EC 4.1.3.27), encoded by YER090W and YKL211C. PMID 8001582.
- anthranilate + PRPP => diphosphate + N-(5-phospho-beta-D-ribosyl)anthranilate in the cytoplasm. anthranilate phosphoribosyltransferase (EC 2.4.2.18), encoded by YDR354W.
- N-(5-phospho-beta-D-ribosyl)anthranilate => 1-(2-carboxyphenylamino)-1-deoxy-D-ribulose 5-phosphate in the cytoplasm. phosphoribosylanthranilate isomerase (EC 5.3.1.24), encoded by YDR007W. PMID 348687.
- 1-(2-carboxyphenylamino)-1-deoxy-D-ribulose 5-phosphate + H+ => 1-C-(indol-3-yl)glycerol 3-phosphate + CO2 + H2O in the cytoplasm. indole-3-glycerol-phosphate synthase (EC 4.1.1.48, 4.1.3.27), encoded by YKL211C. PMID 6323449.
- 1-C-(indol-3-yl)glycerol 3-phosphate + L-serine => glyceraldehyde 3-phosphate + H2O + L-tryptophan in the cytoplasm. tryptophan synthase (indoleglycerol phosphate) (EC 4.2.1.20), encoded by YGL026C. PMID 6342605.
- chorismate => prephenate in the cytoplasm. chorismate mutase (EC 5.4.99.5), encoded by YPR060C. PMID 3027508.
- H+ + prephenate => CO2 + H2O + keto-phenylpyruvate in the cytoplasm. prephenate dehydratase (EC 4.2.1.51), encoded by YNL316C. PMID 7502583.
- L-glutamate + oxaloacetate => 2-oxoglutarate + L-aspartate in the mitochondrion. aspartate transaminase (EC 2.6.1.1), encoded by YKL106W. PMID 1482685.
- 2-oxoglutarate + erythro-4-hydroxy-L-glutamic acid => 4-hydroxy-2-oxoglutarate + L-glutamate in the mitochondrion. L-erythro-4-hydroxyglutamate:2-oxoglutarate aminotransferase (EC 2.6.1.1), encoded by YKL106W.
- 2-oxoglutarate + L-aspartate <=> L-glutamate + oxaloacetate in the peroxisome. aspartate transaminase (EC 2.6.1.1), encoded by YLR027C. PMID 9288922.
- 3-(4-hydroxyphenyl)pyruvate + L-glutamate => 2-oxoglutarate + L-tyrosine in the peroxisome. tyrosine transaminase (EC 2.6.1.1), encoded by YLR027C.
- 2-oxoglutarate + erythro-4-hydroxy-L-glutamic acid => 4-hydroxy-2-oxoglutarate + L-glutamate in the peroxisome. L-erythro-4-hydroxyglutamate:2-oxoglutarate aminotransferase (EC 2.6.1.1), encoded by YLR027C.

Subsystem: Phenylalanine, tyrosine and tryptophan biosynthesis